One subsystem of No description (dengxiao01/model_contorl), a genome-scale metabolic model of Aquifex aeolicus VF5: 4 reactions and 4 genes.
The model file names no subsystems; reactions are grouped by the subsystem or pathway that their identifiers have in BiGG, VMH, KEGG or MetaCyc, so a group may be only a fragment of its pathway.

1. mnxr115623, EC 3.1.3.5
   a ribonucleoside + phosphate <-> a ribonucleoside 5'-phosphate + H2O  (generic compartment 1)
   Genes: surE;aq_832

2. mnxr145113, EC 2.4.2.22, 2.4.2.7, 2.4.2.8
   GMP + diphosphate <-> 5-phospho-alpha-D-ribose 1-diphosphate + guanine  (generic compartment 1)
   Genes: hpt;aq_544

3. mnxr190488, EC 2.7.1.25
   adenosine 5'-phosphosulfate + ATP <-> 3'-phosphoadenylyl sulfate + H(+) + ADP  (generic compartment 1)
   Genes: sat/cysC;aq_1081

4. mnxr192576, EC 6.3.2.6
   (2S)-2-[5-amino-1-(5-phospho-beta-D-ribosyl)imidazole-4-carboxamido]succinate + 2 H(+) + ADP + phosphate <-> L-aspartate + ATP + 5-amino-1-(5-phospho-D-ribosyl)imidazole-4-carboxylate  (generic compartment 1)
   Genes: purC;aq_2117

Subsystem: Purine metabolism